De Novo Triacylglycerol Biosynthesis TG(22:0/20:1(11Z)/18:2(9Z,12Z)) (PW171251)

Organism: Rattus norvegicus
Category: Metabolic
Propagated by homology from PW020605

Description:
A triglyceride (TG, triacylglycerol, TAG, or triacylglyceride) is an ester derived from glycerol and three fatty acids. Triglycerides are the main constituents of body fat in humans and other animals, as well as vegetable fat. They are also present in the blood to enable the bidirectional transference of adipose fat and blood glucose from the liver, and are a major component of human skin oils. (Wikipedia) De novo biosynthesis of triglycerides is also known as the phosphatidic acid pathway, and it is mainly associated with the liver and adipose tissue. All membrane-localized enzymes are coloured dark green in the image. First, dihydroxyacetone phosphate (or glycerone phosphate) from glycolysis is used by the cytosolic enzyme glycerol-3-phosphate dehydrogenase [NAD(+)] to synthesize sn-glycerol 3-phosphate. Second, the mitochondrial outer membrane enzyme glycerol-3-phosphate acyltransferase esterifies an acyl-group to the sn-1 position of sn-glycerol 3-phosphate to form 1-acyl-sn-glycerol 3-phosphate (lysophosphatidic acid or LPA). The next three steps are localized to the endoplasmic reticulum membrane. The enzyme 1-acyl-sn-glycerol-3-phosphate acyltransferase converts LPA into phosphatidic acid (1,2-diacyl-sn-glycerol 3-phosphate) by esterifying an acyl-group to the sn-2 position of the glycerol backbone. Next, magnesium-dependent phosphatidate phosphatase catalyzes the conversion of phosphatidic acid into diacylglycerol. Last, the enzyme diacylglycerol O-acyltransferase synthesizes triacylglycerol from diacylglycerol and a fatty acyl-CoA.

Proteins:
Glycerol-3-phosphate dehydrogenase [NAD(+)], cytoplasmic (Gpd1, Q5I0F4)

Metabolites:
Coenzyme A; DG(22:0/20:1(11Z)/0:0); Dihydroxyacetone phosphate; Docosanoyl-CoA; Glycerol 3-phosphate; Gondoyl-CoA; Hydrogen Ion; Linoleoyl-CoA; LysoPA(22:0/0:0); NAD; NADH; PA(22:0/20:1(11Z)); Phosphate; TG(22:0/20:1(11Z)/18:2(9Z,12Z)); Water

Reactions among these elements:
1. Dihydroxyacetone phosphate + NADH => Glycerol 3-phosphate + NAD; catalyst: Glycerol-3-phosphate dehydrogenase [NAD(+)], cytoplasmic
2. Docosanoyl-CoA + Glycerol 3-phosphate => Coenzyme A + LysoPA(22:0/0:0); catalyst: Glycerol-3-phosphate acyltransferase (Gpat2)
3. LysoPA(22:0/0:0) + Gondoyl-CoA => Coenzyme A + PA(22:0/20:1(11Z)); catalyst: 1-Acyl-sn-glycerol-3-phosphate acyltransferase
4. PA(22:0/20:1(11Z)) + Water => DG(22:0/20:1(11Z)/0:0) + Phosphate; catalyst: Phosphatidate phosphatase
5. DG(22:0/20:1(11Z)/0:0) + Linoleoyl-CoA => TG(22:0/20:1(11Z)/18:2(9Z,12Z)) + Coenzyme A; catalyst: Diacylglycerol O-acyltransferase